bin33.mdl (vicru93/Community-scale-metabolic-modelling-in-AD): Pentose and glucuronate interconversions
Organism: an organism or community that the file does not name
9 reactions and 18 genes.
The model file names no subsystems; reactions are grouped by the subsystem or pathway that their identifiers have in BiGG, VMH, KEGG or MetaCyc, so a group may be only a fragment of its pathway.

reaction | equation | compartment | EC | gene rule | PMID
ATP:D-ribulose 5-phosphotransferase | ATP + D-Ribulose → ADP + H+ + D-Ribulose5-phosphate | cytosol | 2.7.1.16, 2.7.1.47 | bin33.fa_assembly.RAST.CDS.1588_mRNA and bin33.fa_assembly.RAST.CDS.1588 | -
UTP:alpha-D-glucose-1-phosphate uridylyltransferase | UTP + Glucose-1-phosphate → PPi + UDP-glucose | cytosol | 2.7.7.9 | bin33.fa_assembly.RAST.CDS.381_mRNA and bin33.fa_assembly.RAST.CDS.381 | -
D-Galacturonate aldose-ketose-isomerase | D-Galacturonate ⇌ D-Tagaturonate | cytosol | 5.3.1.12 | bin33.fa_assembly.RAST.CDS.1290_mRNA and bin33.fa_assembly.RAST.CDS.1290 | -
D-Galacturonate aldose-ketose-isomerase | galacturonate ⇌ D-Tagaturonate | cytosol | 5.3.1.12 | bin33.fa_assembly.RAST.CDS.1290_mRNA and bin33.fa_assembly.RAST.CDS.1290 | -
L-Arabitol:NADP+ 1-oxidoreductase | NADP + L-Lyxitol ⇌ NADPH + H+ + L-Arabinose | cytosol | 1.1.1.21 | bin33.fa_assembly.RAST.CDS.525_mRNA and bin33.fa_assembly.RAST.CDS.912_mRNA and bin33.fa_assembly.RAST.CDS.2017_mRNA and bin33.fa_assembly.RAST.CDS.1460_mRNA and bin33.fa_assembly.RAST.CDS.2017 and bin33.fa_assembly.RAST.CDS.912 and bin33.fa_assembly.RAST.CDS.1460 and bin33.fa_assembly.RAST.CDS.525 | -
L-Arabinose aldose-ketose-isomerase | L-Arabinose ⇌ L-Ribulose | cytosol | 5.3.1.4 | bin33.fa_assembly.RAST.CDS.1586_mRNA and bin33.fa_assembly.RAST.CDS.1586 | -
ATP:L-ribulose 5-phosphotransferase | ATP + L-Ribulose → ADP + H+ + L-ribulose-5-phosphate | cytosol | 2.7.1.16 | bin33.fa_assembly.RAST.CDS.1588_mRNA and bin33.fa_assembly.RAST.CDS.1588 | -
L-ribulose-5-phosphate 4-epimerase | L-ribulose-5-phosphate ⇌ D-Xylulose5-phosphate | cytosol | 5.1.3.4 | bin33.fa_assembly.RAST.CDS.1587 and bin33.fa_assembly.RAST.CDS.1587_mRNA | -
D-glucuronate aldose-ketose-isomerase | Glucuronate ⇌ D-Fructuronate | cytosol | 5.3.1.12 | bin33.fa_assembly.RAST.CDS.1290_mRNA and bin33.fa_assembly.RAST.CDS.1290 | -